One subsystem of Lactobacillus sp. wkB8 (Tjmoutinho/Lactobacillus), a genome-scale metabolic model of Lactobacillus sp. wkB8: 6 reactions and 5 genes.
The model file names no subsystems; reactions are grouped by the subsystem or pathway that their identifiers have in BiGG, VMH, KEGG or MetaCyc, so a group may be only a fragment of its pathway.

1. maltose glucohydrolase, EC 3.2.1.20
   H2O + Maltose => 2 D-Glucose  (cytosol)
   Genes: 1545702_._3_._peg_._1608

2. alpha,alpha-Trehalose-6-phosphate phosphoglucohydrolase, EC 3.2.1.122, 3.2.1.93
   H2O + Trehalose 6-phosphate <=> D-Glucose + D-glucose-6-phosphate  (cytosol)
   Genes: 1545702_._3_._peg_._47

3. cellobiose glucohydrolase, EC 3.2.1.21
   H2O + CELB => 2 beta-D-Glucose  (cytosol)
   Genes: 1545702_._3_._peg_._1022

4. 3-phospho-D-glyceroyl-phosphate:alpha-D-glucose-1-phosphate 6-phosphotransferase, EC 2.7.1.106
   H+ + Glucose-1-phosphate + 1,3-Bisphospho-D-glycerate <=> 3-Phosphoglycerate + alpha-D-glucose-1,6-biphosphate  (cytosol)
   Genes: 1545702_._3_._peg_._845

5. Maltose-6'-phosphate 6-phosphoglucohydrolase, EC 3.2.1.122
   H2O + maltose-6-phosphate => D-Glucose + D-glucose-6-phosphate  (cytosol)
   Genes: 1545702_._3_._peg_._211

6. cellobiose glucohydrolase, EC 3.2.1.21, 3.2.1.74
   H2O + CELB => 2 D-Glucose  (cytosol)
   Genes: 1545702_._3_._peg_._1022

Genes: 1545702_._3_._peg_._1608, 1545702_._3_._peg_._1022, 1545702_._3_._peg_._845, 1545702_._3_._peg_._47, 1545702_._3_._peg_._211

Subsystem: Starch and sucrose metabolism